One subsystem of blankName (saracardoso/Metabolic_Models), a genome-scale metabolic model of Homo sapiens: 572 reactions and 55 genes (part 3 of 4).

reaction | equation | compartment | EC | gene rule | PMID
conversion of 4-hydroxy-atorvastatin-lactone to its acid form in hepatocytes | ATP + 4-hydroxy-atorvastatin-acid / para-hydroxy-atorvastatin acid => AMP + PPi + 4-hydroxy-atorvastatin-lactone / para-hydroxy-atorvastatin lactone | cytosol | - | - | 11038166, 14531725, 11950779
conversion of 4-hydroxy-atorvastatin-lactone to its acid form in hepatocytes | H2O + 4-hydroxy-atorvastatin-lactone / para-hydroxy-atorvastatin lactone => H+ + 4-hydroxy-atorvastatin-acid / para-hydroxy-atorvastatin acid | cytosol | 3.1.1.2 | PON3 | 11038166, 14531725, 11950779
efflux of 4-hydroxy-atorvastatin-lactone into bile | ATP [cytosol] + H2O [cytosol] + 4-hydroxy-atorvastatin-lactone / para-hydroxy-atorvastatin lactone [cytosol] => ADP [cytosol] + H+ [cytosol] + Pi [cytosol] + 4-hydroxy-atorvastatin-lactone / para-hydroxy-atorvastatin lactone [extracellular] | several | - | ABCC2 or ABCB1 | 17470524, 16258024 Closed in the default model.
uptake of 4-hydroxy-atorvastatin-lactone into hepatocytes | HCO3- [cytosol] + 4-hydroxy-atorvastatin-lactone / para-hydroxy-atorvastatin lactone [extracellular] => HCO3- [extracellular] + 4-hydroxy-atorvastatin-lactone / para-hydroxy-atorvastatin lactone [cytosol] | several | - | SLCO1B1 or SLCO2B1 | - Closed in the default model.
efflux of 4-hydroxy-atorvastatin-lactone into portal blood | 4-hydroxy-atorvastatin-lactone / para-hydroxy-atorvastatin lactone [cytosol] => 4-hydroxy-atorvastatin-lactone / para-hydroxy-atorvastatin lactone [extracellular] | several | - | - | 14531725, 9804052, 12036392, 18720283 Closed in the default model.
oxidation of atorvastatin lactone to 4-hydroxy-atorvastatin-lactone in hepatocytes | H+ + NADPH + O2 + atorvastatin-lactone => H2O + NADP+ + 4-hydroxy-atorvastatin-lactone / para-hydroxy-atorvastatin lactone | endoplasmic reticulum | 1.14.13.-, 1.14.14.1 | CYP3A5 or CYP3A4 | 14531725, 9804052, 12036392, 15998357, 16388406, 18720283 Closed in the default model.
4HATVLACitr | 4-hydroxy-atorvastatin-lactone / para-hydroxy-atorvastatin lactone [endoplasmic reticulum] => 4-hydroxy-atorvastatin-lactone / para-hydroxy-atorvastatin lactone [cytosol] | several | - | - | - Closed in the default model.
efflux of 4-OH-midazolam-glucuronide into hepatic vein | 4-OH-midazolam-glucuronide [cytosol] => 4-OH-midazolam-glucuronide [extracellular] | several | - | - | 18256203, 7199324 Closed in the default model.
glucuronidation of 4-OH-midazolam in enterocytes | UDP-glucuronate + 4-OH-midazolam => H+ + UDP + 4-OH-midazolam-glucuronide | endoplasmic reticulum | - | UGT2B4 or UGT2B7 or UGT1A4 | 8689807, 3196361, 8185679, 18256203, 17998299 Closed in the default model.
4HMDGLUCitr | 4-OH-midazolam-glucuronide [endoplasmic reticulum] => 4-OH-midazolam-glucuronide [cytosol] | several | - | - | - Closed in the default model.
oxidation of midazolam to 4-OH-midazolam in hepatocytes | H+ + NADPH + O2 + Midazolam => H2O + NADP+ + 4-OH-midazolam | endoplasmic reticulum | 1.14.13.-, 1.14.14.1 | CYP3A5 or CYP3A4 | 8689807, 3196361, 8185679, 18256203, 17635335 Closed in the default model.
4OHMDZitr | 4-OH-midazolam [endoplasmic reticulum] => 4-OH-midazolam [cytosol] | several | - | - | - Closed in the default model.
efflux of 4-OH-midazolam into hepatic vein | 4-OH-midazolam [cytosol] => 4-OH-midazolam [extracellular] | several | - | - | 18256203, 7199324 Closed in the default model.
oxidation of triol metabolite to 3-keto-5,6,-dihydroxy-pravastatin in hepatocytes | H+ + NADPH + O2 + triol metabolite of pravastatin => 2 H2O + NADP+ + 3-keto-5,6,-dihydroxy-pravastatin | endoplasmic reticulum | 1.14.13.- | CYP3A4 | 9929499, 1680649, 9804052, 11192474 Closed in the default model.
56DHPVSitr | 3-keto-5,6,-dihydroxy-pravastatin [endoplasmic reticulum] => 3-keto-5,6,-dihydroxy-pravastatin [cytosol] | several | - | - | - Closed in the default model.
efflux of 3-keto-5,6,-dihydroxy-pravastatin into bile | ATP [cytosol] + H2O [cytosol] + 3-keto-5,6,-dihydroxy-pravastatin [cytosol] => ADP [cytosol] + H+ [cytosol] + Pi [cytosol] + 3-keto-5,6,-dihydroxy-pravastatin [extracellular] | several | - | ABCC2 or ABCB11 or ABCG2 | 16714062, 17177112 Closed in the default model.
exit of 3-keto-5,6,-dihydroxy-pravastatin into hepatic vein | 3-keto-5,6,-dihydroxy-pravastatin [cytosol] => 3-keto-5,6,-dihydroxy-pravastatin [extracellular] | several | - | - | 1680649, 11192473, 9804052, 16714062, 18563955 Closed in the default model.
glucuronidation of 5-hydroxy-fluvastatin | UDP-glucuronate + 5-hydroxy-fluvastatin => H+ + UDP + 5-hydroxy-fluvastatin-glucuronide | endoplasmic reticulum | - | - | 8104114 Closed in the default model.
oxidation of fluvastatin to 5-hydroxy-fluvastatin in hepatocytes | H+ + NADPH + O2 + fluvastatin => H2O + NADP+ + 5-hydroxy-fluvastatin | endoplasmic reticulum | 1.14.13.-, 1.14.14.1 | CYP2D6 or CYP2C9 or CYP2C8 or CYP3A4 | 10064574, 11368292, 8104114, 9804052 Closed in the default model.
glucuronidation of 6-hydroxy-fluvastatin | UDP-glucuronate + 5-hydroxy-fluvastatin => H+ + UDP + 6-hydroxy-fluvastatin-glucuronide | endoplasmic reticulum | - | - | 8104114 Closed in the default model.
5OHFVSitr | 5-hydroxy-fluvastatin [endoplasmic reticulum] => 5-hydroxy-fluvastatin [cytosol] | several | - | - | - Closed in the default model.
efflux of 5-hydroxy-fluvastatin into bile for excretion into faeces | ATP [cytosol] + H2O [cytosol] + 5-hydroxy-fluvastatin [cytosol] => ADP [cytosol] + H+ [cytosol] + Pi [cytosol] + 5-hydroxy-fluvastatin [extracellular] | several | - | - | - Closed in the default model.
excretion of 6-alpha-OH-gliclazide into bile | ATP [cytosol] + H2O [cytosol] + 6-alpha-OH-gliclazide [cytosol] => ADP [cytosol] + H+ [cytosol] + Pi [cytosol] + 6-alpha-OH-gliclazide [extracellular] | several | - | - | 1794262 Closed in the default model.
oxidation of gliclazide to 6-alpha-OH-gliclazide in hepatocytes | H+ + NADPH + O2 + Gliclazide => H2O + NADP+ + 6-alpha-OH-gliclazide | endoplasmic reticulum | - | - | 18204476, 1794262, 17517049, 8825191, 3984386 Closed in the default model.
6AHGLZitr | 6-alpha-OH-gliclazide [endoplasmic reticulum] => 6-alpha-OH-gliclazide [cytosol] | several | - | - | - Closed in the default model.
excretion of 6-alpha-OH-gliclazide into hepatic vein | 6-alpha-OH-gliclazide [cytosol] => 6-alpha-OH-gliclazide [extracellular] | several | - | - | 8825191 Closed in the default model.
excretion of 6-beta-OH-gliclazide into bile | ATP [cytosol] + H2O [cytosol] + 6-beta-OH-gliclazide [cytosol] => ADP [cytosol] + H+ [cytosol] + Pi [cytosol] + 6-beta-OH-gliclazide [extracellular] | several | - | - | 1794262 Closed in the default model.
excretion of 6-beta-OH-gliclazide-glucuronide into bile | ATP [cytosol] + H2O [cytosol] + 6-beta-OH-gliclazide-glucuronide [cytosol] => ADP [cytosol] + H+ [cytosol] + Pi [cytosol] + 6-beta-OH-gliclazide-glucuronide [extracellular] | several | - | - | 1794262 Closed in the default model.
glucuronidation of 6-beta-OH-gliclazide-glucuronide in hepatocytes | UDP-glucuronate + 6-beta-OH-gliclazide => H+ + UDP + 6-beta-OH-gliclazide-glucuronide | endoplasmic reticulum | - | - | 3984386 Closed in the default model.
6BHGLZGLCitr | 6-beta-OH-gliclazide-glucuronide [endoplasmic reticulum] => 6-beta-OH-gliclazide-glucuronide [cytosol] | several | - | - | - Closed in the default model.
excretion of 6-beta-OH-gliclazide-glucuronide into hepatic vein | 6-beta-OH-gliclazide-glucuronide [cytosol] => 6-beta-OH-gliclazide-glucuronide [extracellular] | several | - | - | 8825191 Closed in the default model.
oxidation of gliclazide to 6-beta-OH-gliclazide in hepatocytes | H+ + NADPH + O2 + Gliclazide => H2O + NADP+ + 6-beta-OH-gliclazide | endoplasmic reticulum | 1.14.13.-, 1.14.14.1 | CYP2D6 or CYP2C9 or CYP2C8 or CYP2C19 | 18204476, 1794262, 17517049, 8825191, 3984386 Closed in the default model.
6BHGLZitr | 6-beta-OH-gliclazide [endoplasmic reticulum] => 6-beta-OH-gliclazide [cytosol] | several | - | - | - Closed in the default model.
excretion of 6-beta-OH-gliclazide into hepatic vein | 6-beta-OH-gliclazide [cytosol] => 6-beta-OH-gliclazide [extracellular] | several | - | - | 8825191 Closed in the default model.
oxidation of 6-exomethylene simvastatin to 6-beta-hydroxy carboxy simvastatin lactone form | NADPH + 2 O2 + 6'-exomethylene-simvastatin-lactone form => H2O2 + NADP+ + 6'-beta-carboxy-simvastatin-lactone form | endoplasmic reticulum | 1.14.13.-, 1.14.14.1 | CYP2D6 or CYP3A5 or CYP2C8 or CYP3A4 | 9321523, 9804052, 1976071, 1971563, 15998357, 9217719, 16388406
efflux of 6-epipravastatin into bile | ATP [cytosol] + H2O [cytosol] + 6-epipravastatin [cytosol] => ADP [cytosol] + H+ [cytosol] + Pi [cytosol] + 6-epipravastatin [extracellular] | several | - | ABCC2 or ABCB11 or ABCG2 | 16714062, 17177112 Closed in the default model.
uptake of 6-epi-pravastatin by hepatocytes | HCO3- [cytosol] + 6-epipravastatin [extracellular] => HCO3- [extracellular] + 6-epipravastatin [cytosol] | several | - | SLCO1B1 or SLCO2B1 | 17177112 Closed in the default model.
6-epi-pravastatin exit into portal blood | 6-epipravastatin [cytosol] => 6-epipravastatin [extracellular] | several | - | - | 11192473 Closed in the default model.
isomerization of pravastatin to 6-epi-pravastatin in hepatocytes | pravastatin => 6-epipravastatin | cytosol | - | - | 9929499, 1680649, 11192473, 9804052 Closed in the default model.
oxidation of 6-exomethylene simvastatin to 6-beta-hydroxy methyl simvastatin | H+ + H2O + NADPH + O2 + 6'-exomethylene-simvastatin-lactone form => H2O2 + NADP+ + 6'-beta-hydroxy-methyl-simvastatin-lactone form | endoplasmic reticulum | 1.14.13.-, 1.14.14.1 | CYP2D6 or CYP3A5 or CYP2C8 or CYP3A4 | 9321523, 9804052, 1976071, 1971563, 15998357, 9217719, 16388406
conversion of 6-beta-hydroxy simvastatin lactone to acid form | H2O + 6'-beta-hydroxy simvastatin lactone => H+ + 6'-beta-hydroxy simvastatin acid | cytosol | 3.1.1.2 | PON3 | 1976071, 9321523
efflux of 6-beta-hydroxy simvastatin acid into bile | ATP [cytosol] + H2O [cytosol] + 6'-beta-hydroxy simvastatin acid [cytosol] => ADP [cytosol] + H+ [cytosol] + Pi [cytosol] + 6'-beta-hydroxy simvastatin acid [extracellular] | several | - | - | -
oxidation of simvastatin to 6-beta-hydroxy simvastatin | H+ + NADPH + O2 + simvastatin lactone form => H2O + NADP+ + 6'-beta-hydroxy simvastatin lactone | endoplasmic reticulum | 1.14.13.-, 1.14.14.1 | CYP2D6 or CYP3A5 or CYP2C8 or CYP3A4 | 9321523, 9804052, 1976071, 1971563, 15998357, 9217719, 16388406
6HSMVitr | 6'-beta-hydroxy simvastatin lactone [endoplasmic reticulum] <=> 6'-beta-hydroxy simvastatin lactone [cytosol] | several | - | - | -
oxidation of simvastatin to 6-exomethylene lactone form | H+ + NADPH + O2 + simvastatin lactone form => 2 H2O + NADP+ + 6'-exomethylene-simvastatin-lactone form | endoplasmic reticulum | 1.14.13.-, 1.14.14.1 | CYP2D6 or CYP3A5 or CYP2C8 or CYP3A4 | 9321523, 9804052, 1976071, 1971563, 15998357, 9217719, 16388406
oxidation of fluvastatin to 6-hydroxy-fluvastatin in hepatocytes | H+ + NADPH + O2 + fluvastatin => H2O + NADP+ + 6-hydroxy-fluvastatin | endoplasmic reticulum | 1.14.13.- | CYP2C9 | 10064574, 11368292, 8104114, 9804052 Closed in the default model.
excretion of 7-alpha-OH-gliclazide into bile | ATP [cytosol] + H2O [cytosol] + 7-alpha-OH-gliclazide [cytosol] => ADP [cytosol] + H+ [cytosol] + Pi [cytosol] + 7-alpha-OH-gliclazide [extracellular] | several | - | - | 1794262 Closed in the default model.
oxidation of gliclazide to 7-alpha-OH-gliclazide in hepatocytes | H+ + NADPH + O2 + Gliclazide => H2O + NADP+ + 7-alpha-OH-gliclazide | endoplasmic reticulum | - | - | 18204476, 1794262, 17517049, 8825191, 3984386 Closed in the default model.
7AHGLZitr | 7-alpha-OH-gliclazide [endoplasmic reticulum] => 7-alpha-OH-gliclazide [cytosol] | several | - | - | - Closed in the default model.
excretion of 7-alpha-OH-gliclazide into hepatic vein | 7-alpha-OH-gliclazide [cytosol] => 7-alpha-OH-gliclazide [extracellular] | several | - | - | 8825191 Closed in the default model.
excretion of 7-beta-OH-gliclazide into bile | ATP [cytosol] + H2O [cytosol] + 7-beta-OH-gliclazide [cytosol] => ADP [cytosol] + H+ [cytosol] + Pi [cytosol] + 7-beta-OH-gliclazide [extracellular] | several | - | - | 1794262 Closed in the default model.
excretion of 7-beta-OH-gliclazide-glucuronide into bile | ATP [cytosol] + H2O [cytosol] + 7-beta-OH-gliclazide-glucuronide [cytosol] => ADP [cytosol] + H+ [cytosol] + Pi [cytosol] + 7-beta-OH-gliclazide-glucuronide [extracellular] | several | - | - | 1794262 Closed in the default model.
glucuronidation of 7-beta-OH-gliclazide-glucuronide in hepatocytes | UDP-glucuronate + 7-beta-OH-gliclazide => H+ + UDP + 7-beta-OH-gliclazide-glucuronide | endoplasmic reticulum | - | - | 3984386 Closed in the default model.
7BHGLZGLCitr | 7-beta-OH-gliclazide-glucuronide [endoplasmic reticulum] => 7-beta-OH-gliclazide-glucuronide [cytosol] | several | - | - | - Closed in the default model.
excretion of 7-beta-OH-gliclazide-glucuronide into hepatic vein | 7-beta-OH-gliclazide-glucuronide [cytosol] => 7-beta-OH-gliclazide-glucuronide [extracellular] | several | - | - | 8825191 Closed in the default model.
oxidation of gliclazide to 7-beta-OH-gliclazide in hepatocytes | H+ + NADPH + O2 + Gliclazide => H2O + NADP+ + 7-beta-OH-gliclazide | endoplasmic reticulum | 1.14.13.-, 1.14.14.1 | CYP2C9 or CYP2C8 or CYP2C19 | 18204476, 1794262, 17517049, 8825191, 3984386 Closed in the default model.
7BHGLZitr | 7-beta-OH-gliclazide [endoplasmic reticulum] => 7-beta-OH-gliclazide [cytosol] | several | - | - | - Closed in the default model.
excretion of 7-beta-OH-gliclazide into hepatic vein | 7-beta-OH-gliclazide [cytosol] => 7-beta-OH-gliclazide [extracellular] | several | - | - | 8825191 Closed in the default model.
efflux of acetaminophen by P-gp from the enterocytes into lumen | ATP [cytosol] + H2O [cytosol] + acetaminophen/paracetamol [cytosol] => ADP [cytosol] + H+ [cytosol] + Pi [cytosol] + acetaminophen/paracetamol [extracellular] | several | 3.6.3.44 | ABCB1 | 16930294, 20955690 Closed in the default model.
uptake of acetaminophen by enterocytes | acetaminophen/paracetamol [extracellular] <=> acetaminophen/paracetamol [cytosol] | several | - | - | 8165189, 34689
ACMPitr | acetaminophen/paracetamol [cytosol] => acetaminophen/paracetamol [endoplasmic reticulum] | several | - | - | - Closed in the default model.
glucuronidation of acetaminophen in hepatocytes | UDP-glucuronate + acetaminophen/paracetamol => H+ + UDP + Acetaminophen glucuronide | endoplasmic reticulum | 2.4.1.17 | UGT1A6 or UGT1A9 or UGT1A1 | 11714888, 11215692 Closed in the default model.
ACMPGLUitr | Acetaminophen glucuronide [endoplasmic reticulum] => Acetaminophen glucuronide [cytosol] | several | - | - | - Closed in the default model.
efflux of acetaminophen-glucuronide-conjugate from enterocytes into portal blood | ATP [cytosol] + H2O [cytosol] + Acetaminophen glucuronide [cytosol] => ADP [cytosol] + H+ [cytosol] + Pi [cytosol] + Acetaminophen glucuronide [extracellular] | several | - | ABCC3 | - Closed in the default model.
uptake of acetaminophen-glucuronide-conjugate by the hepatocytes | ATP [cytosol] + H2O [cytosol] + Acetaminophen glucuronide [extracellular] => ADP [cytosol] + H+ [cytosol] + Pi [cytosol] + Acetaminophen glucuronide [cytosol] | several | - | ABCC3 | - Closed in the default model.
NAPQIhr | H+ + NADPH + O2 + acetaminophen/paracetamol => 2 H2O + NADP+ + NAPQI | endoplasmic reticulum | - | - | - Closed in the default model.
TMACMPhr | 5 H+ + 6 NADPH + O2 + SAM + NAPQI + PAPS => 5 H2O + 6 NADP+ + SAH + thiomethyl-conjugate-acetaminophen + PAP | endoplasmic reticulum | - | - | - Closed in the default model.
PAPitr | PAP [endoplasmic reticulum] => PAP [cytosol] | several | - | - | - Closed in the default model.
glucuronidation of thiomethyl-acetaminophen conjugate in hepatocytes | UDP-glucuronate + thiomethyl-conjugate-acetaminophen => H+ + UDP + glucuronide-thiomethyl-acetaminophen conjugate | endoplasmic reticulum | - | - | 1026559 Closed in the default model.
formation of thiomethyl-sulphoxide-conjugate of acetaminophen in hepatocytes | H+ + NADPH + O2 + thiomethyl-conjugate-acetaminophen => H2O + NADP+ + thiomethyl-sulphoxide-conjugate-acetaminophen | endoplasmic reticulum | - | - | 11215692 Closed in the default model.
glucuronidation of thiomethyl-sulphoxide-conjugate of acetaminophen in hepatocytes | UDP-glucuronate + thiomethyl-sulphoxide-conjugate-acetaminophen => H+ + UDP + thiomethyl-sulphoxide-acetaminophen-glucuronide | endoplasmic reticulum | - | - | 1026559 Closed in the default model.
THSACMPitr | thiomethyl-sulphoxide-conjugate-acetaminophen [endoplasmic reticulum] => thiomethyl-sulphoxide-conjugate-acetaminophen [cytosol] | several | - | - | - Closed in the default model.
TMACMPitr | thiomethyl-conjugate-acetaminophen [endoplasmic reticulum] => thiomethyl-conjugate-acetaminophen [cytosol] | several | - | - | - Closed in the default model.
uptake of acetaminophen by the hepatocytes | ATP [cytosol] + H2O [cytosol] + acetaminophen/paracetamol [extracellular] => ADP [cytosol] + H+ [cytosol] + Pi [cytosol] + acetaminophen/paracetamol [cytosol] | several | - | ABCC3 | - Closed in the default model.
uptake of acetaminophen-glutathione-conjugate into the enterocytes | acetaminophen-glutathione-conjugate [extracellular] => acetaminophen-glutathione-conjugate [cytosol] | several | - | - | 533560 Closed in the default model.
efflux of acetaminophen-glutathione-conjugate from enterocytes into portal blood | ATP [cytosol] + H2O [cytosol] + acetaminophen-glutathione-conjugate [cytosol] => ADP [cytosol] + H+ [cytosol] + Pi [cytosol] + acetaminophen-glutathione-conjugate [extracellular] | several | - | ABCC3 | - Closed in the default model.
uptake of acetaminophen-glutathione-conjugate by the hepatocytes | ATP [cytosol] + H2O [cytosol] + acetaminophen-glutathione-conjugate [extracellular] => ADP [cytosol] + H+ [cytosol] + Pi [cytosol] + acetaminophen-glutathione-conjugate [cytosol] | several | - | ABCC3 | - Closed in the default model.
ACMPGLUTitr | acetaminophen-glutathione-conjugate [cytosol] => acetaminophen-glutathione-conjugate [endoplasmic reticulum] | several | - | - | - Closed in the default model.
ACMPGLUTTRsc | acetaminophen-glutathione-conjugate => glutamate + cysteine-conjugate-acetaminophen + glycine | endoplasmic reticulum | - | - | - Closed in the default model.
GLYitr | glycine [endoplasmic reticulum] => glycine [cytosol] | several | - | - | - Closed in the default model.
CYSACMPitr | cysteine-conjugate-acetaminophen [endoplasmic reticulum] => cysteine-conjugate-acetaminophen [cytosol] | several | - | - | - Closed in the default model.
acetylation of cysteine-conjugate-acetaminophen in hepatocytes | acetyl-CoA + cysteine-conjugate-acetaminophen => CoA + H+ + acetaminophen-mercapturate-conjugate/N-acetyl-cysteine-acetaminophen | cytosol | - | - | 11215692 Closed in the default model.
efflux of acetaminophen-mercapturate-conjugate from enterocytes into portal blood | ATP [cytosol] + H2O [cytosol] + acetaminophen-mercapturate-conjugate/N-acetyl-cysteine-acetaminophen [cytosol] => ADP [cytosol] + H+ [cytosol] + Pi [cytosol] + acetaminophen-mercapturate-conjugate/N-acetyl-cysteine-acetaminophen [extracellular] | several | - | ABCC3 | - Closed in the default model.
uptake of acetaminophen-mercapturate-conjugate by the hepatocytes | ATP [cytosol] + H2O [cytosol] + acetaminophen-mercapturate-conjugate/N-acetyl-cysteine-acetaminophen [extracellular] => ADP [cytosol] + H+ [cytosol] + Pi [cytosol] + acetaminophen-mercapturate-conjugate/N-acetyl-cysteine-acetaminophen [cytosol] | several | - | ABCC3 | - Closed in the default model.
efflux of cysteine-conjugate-acetaminophen into hepatic vein | ATP [cytosol] + H2O [cytosol] + cysteine-conjugate-acetaminophen [cytosol] => ADP [cytosol] + H+ [cytosol] + Pi [cytosol] + cysteine-conjugate-acetaminophen [extracellular] | several | - | - | 1026559, 11215692 Closed in the default model.
alternative pathway for formation of AM19 from AM1 in hepatocytes | H+ + NADPH + O2 + AM1 (cyclosporine) => H2O + NADP+ + AM19 (cyclosporine) | endoplasmic reticulum | 1.14.13.-, 1.14.14.1 | CYP3A5 or CYP3A4 | 8595701 Closed in the default model.
AM19CSitr | AM19 (cyclosporine) [endoplasmic reticulum] => AM19 (cyclosporine) [cytosol] | several | - | - | - Closed in the default model.
efflux of AM19-cyclosporine into bile | ATP [cytosol] + H2O [cytosol] + AM19 (cyclosporine) [cytosol] => ADP [cytosol] + H+ [cytosol] + Pi [cytosol] + AM19 (cyclosporine) [extracellular] | several | - | - | 8361996, 8595701, 3276417, 1788988 Closed in the default model.
efflux of AM19-cyclosporine into hepatic vein | AM19 (cyclosporine) [cytosol] => AM19 (cyclosporine) [extracellular] | several | - | - | 8361996, 8595701, 3276417, 1788988 Closed in the default model.
oxidation of AM9 to AM19 (cyclosporine) in hepatocytes | H+ + NADPH + O2 + AM9 (cyclosporine) => H2O + NADP+ + AM19 (cyclosporine) | endoplasmic reticulum | - | - | 8361996, 2568911, 10503812 Closed in the default model.
demethylation of AM1A to AM1A4N in hepatocytes | H+ + SAH + AM1A (cyclosporine) => SAM + AM1A4N (cyclosporine) | cytosol | - | - | 8361996, 2568911, 10503812 Closed in the default model.
efflux of AM1A4N-cyclosporine into bile | ATP [cytosol] + H2O [cytosol] + AM1A4N (cyclosporine) [cytosol] => ADP [cytosol] + H+ [cytosol] + Pi [cytosol] + AM1A4N (cyclosporine) [extracellular] | several | - | - | 1788988, 8361996, 8595701, 3276417 Closed in the default model.
oxidation of AM1c to AM1Ac in hepatocytes (alternative mechanism) | O2 + AM1c (cyclosporine) => H+ + H2O + AM1Ac (cyclosporine) | endoplasmic reticulum | - | - | 8595701, 8361996 Closed in the default model.
formation of AM1A-cyclosporine in hepatocytes | NADPH + O2 + AM1AL (cyclosporine) => H2O + NADP+ + AM1A (cyclosporine) | endoplasmic reticulum | - | - | 8361996, 2568911, 10503812 Closed in the default model.
AM1ACSitr | AM1A (cyclosporine) [endoplasmic reticulum] => AM1A (cyclosporine) [cytosol] | several | - | - | - Closed in the default model.
efflux of AM1A-cyclosporine into bile | ATP [cytosol] + H2O [cytosol] + AM1A (cyclosporine) [cytosol] => ADP [cytosol] + H+ [cytosol] + Pi [cytosol] + AM1A (cyclosporine) [extracellular] | several | - | - | 8361996, 8595701, 3276417, 1788988 Closed in the default model.
efflux of AM1A (cyclosporine) into portal blood | AM1A (cyclosporine) [cytosol] => AM1A (cyclosporine) [extracellular] | several | - | - | 8849485, 1389941, 8361996, 8595701 Closed in the default model.
formation of AM1AL-cyclosporine in hepatocytes | NADP+ + AM1 (cyclosporine) => H+ + NADPH + AM1AL (cyclosporine) | cytosol | - | - | 8361996, 2568911, 10503812 Closed in the default model.
efflux of AM1AL-cyclosporine into bile | ATP [cytosol] + H2O [cytosol] + AM1AL (cyclosporine) [cytosol] => ADP [cytosol] + H+ [cytosol] + Pi [cytosol] + AM1AL (cyclosporine) [extracellular] | several | - | - | 1788988, 8361996, 8595701, 3276417 Closed in the default model.
efflux of AM1AL (cyclosporine) into portal blood | AM1AL (cyclosporine) [cytosol] => AM1AL (cyclosporine) [extracellular] | several | - | - | 8849485, 1389941, 8361996, 8595701 Closed in the default model.
AM1ALCSitr | AM1AL (cyclosporine) [cytosol] => AM1AL (cyclosporine) [endoplasmic reticulum] | several | - | - | - Closed in the default model.
demethylation of AM1c9 to AM1c4N9 in hepatocytes (alternative mechanism) | H+ + SAH + AM1c9 (cyclosporine) => SAM + AM1c4N9 (cyclosporine) | cytosol | - | - | 8595701, 8361996 Closed in the default model.
efflux of AM1c4N9-cyclosporine into bile | ATP [cytosol] + H2O [cytosol] + AM1c4N9 (cyclosporine) [cytosol] => ADP [cytosol] + H+ [cytosol] + Pi [cytosol] + AM1c4N9 (cyclosporine) [extracellular] | several | - | - | 1788988, 8361996, 8595701, 3276417 Closed in the default model.
oxidation of AM1c to AM1c9 in hepatocytes (alternative mechanism) | H+ + NADPH + O2 + AM1c (cyclosporine) => H2O + NADP+ + AM1c9 (cyclosporine) | endoplasmic reticulum | - | - | 8595701, 8361996 Closed in the default model.
AM1C9CSitr | AM1c9 (cyclosporine) [endoplasmic reticulum] => AM1c9 (cyclosporine) [cytosol] | several | - | - | - Closed in the default model.
efflux of AM1c9-cyclosporine into bile | ATP [cytosol] + H2O [cytosol] + AM1c9 (cyclosporine) [cytosol] => ADP [cytosol] + H+ [cytosol] + Pi [cytosol] + AM1c9 (cyclosporine) [extracellular] | several | - | - | 8361996, 8595701, 3276417, 1788988 Closed in the default model.
efflux of AM1c9-cyclosporine into hepatic vein | AM1c9 (cyclosporine) [cytosol] => AM1c9 (cyclosporine) [extracellular] | several | - | - | 8361996, 8595701, 3276417, 1788988 Closed in the default model.
oxidation of cyclosporine to AM1c in hepatocytes | H+ + NADPH + O2 + cyclosporine => H2O + NADP+ + AM1c (cyclosporine) | endoplasmic reticulum | - | - | 8361996, 2568911, 10503812 Closed in the default model.
glucuronidation of AM1c in hepatocytes | UDP-glucuronate + AM1c (cyclosporine) => H+ + UDP + AM1c-glucuronide (cyclosporine) | endoplasmic reticulum | - | - | 8361996 Closed in the default model.
AM1CCSitr | AM1c (cyclosporine) [endoplasmic reticulum] => AM1c (cyclosporine) [cytosol] | several | - | - | - Closed in the default model.
efflux of AM1c-cyclosporine into bile | ATP [cytosol] + H2O [cytosol] + AM1c (cyclosporine) [cytosol] => ADP [cytosol] + H+ [cytosol] + Pi [cytosol] + AM1c (cyclosporine) [extracellular] | several | - | - | 8361996, 8595701, 3276417, 1788988 Closed in the default model.
efflux of AM1c-cyclosporine into hepatic vein | AM1c (cyclosporine) [cytosol] => AM1c (cyclosporine) [extracellular] | several | - | - | 8361996, 8595701, 3276417, 1788988 Closed in the default model.
oxidation of cyclosporine to AM1 in hepatocytes | H+ + NADPH + O2 + cyclosporine => H2O + NADP+ + AM1 (cyclosporine) | endoplasmic reticulum | 1.14.13.-, 1.14.14.1 | CYP3A5 or CYP3A4 | 8361996, 2568911, 10503812 Closed in the default model.
AM1CSAitr | AM1 (cyclosporine) [endoplasmic reticulum] => AM1 (cyclosporine) [cytosol] | several | - | - | - Closed in the default model.
efflux of AM1 (cyclosporine) into portal blood | AM1 (cyclosporine) [cytosol] => AM1 (cyclosporine) [extracellular] | several | - | - | 8849485, 1389941, 8361996, 8595701 Closed in the default model.
efflux of AM1-cyclosporine into bile | ATP [cytosol] + H2O [cytosol] + AM1 (cyclosporine) [cytosol] => ADP [cytosol] + H+ [cytosol] + Pi [cytosol] + AM1 (cyclosporine) [extracellular] | several | - | - | 8361996, 8595701, 3276417, 1788988 Closed in the default model.
demethylation of AM9 to AM4N9 in hepatocytes | H+ + SAH + AM9 (cyclosporine) => SAM + AM4N9 (cyclosporine) | cytosol | - | - | 8361996, 2568911, 10503812 Closed in the default model.
efflux of AM4N9-cyclosporine into hepatic vein | AM4N9 (cyclosporine) [cytosol] => AM4N9 (cyclosporine) [extracellular] | several | - | - | 8361996, 8595701, 3276417, 1788988 Closed in the default model.
efflux of AM4N9-cyclosporine into bile | ATP [cytosol] + H2O [cytosol] + AM4N9 (cyclosporine) [cytosol] => ADP [cytosol] + H+ [cytosol] + Pi [cytosol] + AM4N9 (cyclosporine) [extracellular] | several | - | - | 8361996, 8595701, 3276417, 1788988 Closed in the default model.
oxidation of AM4N to AM4N9 in hepatocytes | H+ + NADPH + O2 + AM4N (cyclosporine) => H2O + NADP+ + AM4N9 (cyclosporine) | endoplasmic reticulum | - | - | 8361996, 2568911, 10503812 Closed in the default model.
AM4N9CSitr | AM4N9 (cyclosporine) [endoplasmic reticulum] => AM4N9 (cyclosporine) [cytosol] | several | - | - | - Closed in the default model.
demethylation of cyclosporine to AM4N in hepatocytes | H+ + SAH + cyclosporine => SAM + AM4N (cyclosporine) | cytosol | - | - | 8361996, 2568911, 10503812 Closed in the default model.
efflux of AM4N-cyclosporine into bile | ATP [cytosol] + H2O [cytosol] + AM4N (cyclosporine) [cytosol] => ADP [cytosol] + H+ [cytosol] + Pi [cytosol] + AM4N (cyclosporine) [extracellular] | several | - | - | 8361996, 8595701, 3276417, 1788988 Closed in the default model.
efflux of AM4N (cyclosporine) into portal blood | AM4N (cyclosporine) [cytosol] => AM4N (cyclosporine) [extracellular] | several | - | - | 8849485, 1389941, 8361996, 8595701 Closed in the default model.
AM4NCSitr | AM4N (cyclosporine) [cytosol] => AM4N (cyclosporine) [endoplasmic reticulum] | several | - | - | - Closed in the default model.
oxidation of cyclosporine to AM9 in hepatocytes | H+ + NADPH + O2 + cyclosporine => H2O + NADP+ + AM9 (cyclosporine) | endoplasmic reticulum | 1.14.13.-, 1.14.14.1 | CYP3A5 or CYP3A4 | 8361996, 2568911, 10503812 Closed in the default model.
AM9CSAitr | AM9 (cyclosporine) [endoplasmic reticulum] => AM9 (cyclosporine) [cytosol] | several | - | - | - Closed in the default model.
efflux of AM9-cyclosporine into bile | ATP [cytosol] + H2O [cytosol] + AM9 (cyclosporine) [cytosol] => ADP [cytosol] + H+ [cytosol] + Pi [cytosol] + AM9 (cyclosporine) [extracellular] | several | - | - | 8361996, 8595701, 3276417, 1788988 Closed in the default model.
efflux of AM9 (cyclosporine) into portal blood | AM9 (cyclosporine) [cytosol] => AM9 (cyclosporine) [extracellular] | several | - | - | 8849485, 1389941, 8361996, 8595701 Closed in the default model.
uptake of atorvastatin by enterocytes by MCT1 | H+ [extracellular] + atorvastatin-acid [extracellular] <=> H+ [cytosol] + atorvastatin-acid [cytosol] | several | - | SLC16A1 | 10751037, 14695265, 9639576
efflux of atorvastatin acid by P-gp from the enterocytes into lumen | ATP [cytosol] + H2O [cytosol] + atorvastatin-acid [cytosol] => ADP [cytosol] + H+ [cytosol] + Pi [cytosol] + atorvastatin-acid [extracellular] | several | 3.6.3.44 | ABCB1 | 10751037, 15616150
uptake of atorvastatin by enterocytes | HCO3- [cytosol] + atorvastatin-acid [extracellular] => HCO3- [extracellular] + atorvastatin-acid [cytosol] | several | - | SLCO2B1 | - Closed in the default model.
lactonization of atorvastatin in hepatocytes | ATP + atorvastatin-acid => AMP + PPi + atorvastatin-lactone | cytosol | - | - | 11038166, 14531725, 11950779
conversion of lactone to acid form of atorvastatin in hepatocytes | H2O + atorvastatin-lactone => H+ + atorvastatin-acid | cytosol | 3.1.1.2 | PON3 | 11038166, 14531725, 11950779
ATVACIDitr | atorvastatin-acid [cytosol] => atorvastatin-acid [endoplasmic reticulum] | several | - | - | - Closed in the default model.
glucuronidation of atorvastatin to atorvastatin acyl glucuronide (G2) in hepatocytes | UDP-glucuronate + atorvastatin-acid => UDP + atorvastatin-acyl-glucuronide / G2 | endoplasmic reticulum | 2.4.1.17 | UGT2B7 or UGT1A1 or UGT1A8 or UGT1A3 or UGT1A4 | 17470524 Closed in the default model.
spontaneous conversion of glucuronide (G2) to lactone form of atorvastatin | atorvastatin-acyl-glucuronide / G2 => glucuronate + atorvastatin-lactone | endoplasmic reticulum | - | - | 17470524 Closed in the default model.
glucuronidation of atorvastatin lactone to atorvastain lactone ether glucuronide (G3) in hepatocytes | UDP-glucuronate + atorvastatin-lactone => H+ + UDP + atorvastatin-lactone-ether-glucuronide / G3 | endoplasmic reticulum | 2.4.1.17 | UGT2B7 or UGT1A1 or UGT1A8 or UGT1A3 or UGT1A4 | 17470524 Closed in the default model.
spontaneous conversion of atorvastain lactone ether glucuronide (G3) to atorvastatin-lactone in hepatocytes | H2O + atorvastatin-lactone-ether-glucuronide / G3 => glucuronate + atorvastatin-lactone | endoplasmic reticulum | - | - | 17470524 Closed in the default model.

Subsystem: Drug metabolism